One subsystem of Path2Models BMID000000142157, a genome-scale metabolic model of Corynebacterium pseudotuberculosis PAT10: 2 reactions and 3 genes.
The model assigns no subsystems; reactions are grouped by the KEGG pathway of their KEGG reaction, so a group may be only a fragment of its pathway. Arrows are two-way because the pipeline did not curate directions.

reaction | equation | compartment | EC | gene rule | PMID
L-tyrosine:2-oxoglutarate aminotransferase | 2-oxoglutarate + L-tyrosine zwitterion <-> 3-(4-hydroxyphenyl)pyruvate + L-glutamate | intracellular | 2.6.1.1, 2.6.1.5, 2.6.1.57, 2.6.1.9 | CpPAT10_0121 or CpPAT10_1357 or CpPAT10_1491 | -
L-Tyrosine:oxygen oxidoreductase (deaminating) | H(+) + H2O + dioxygen + L-tyrosine zwitterion <-> H(+) + NH4(+) + 3-(4-hydroxyphenyl)pyruvate + hydrogen peroxide | intracellular | 1.4.3.2 | CpPAT10_0121 or CpPAT10_1357 or CpPAT10_1491 | -

Subsystem: Isoquinoline alkaloid biosynthesis